Cholesterol metabolism in Escherichia coli LCT EC52
Subsystem of AGORA2 Escherichia coli LCT EC52, a genome-scale metabolic model of Escherichia coli LCT EC52, version 2.01. It holds 5 reactions and 7 genes.

1. Dimethylallyltranstransferase, EC 2.5.1.1
   Dimethylallyl diphosphate + Isopentenyl diphosphate -> Geranyl diphosphate + Diphosphate  (cytosol)
   Genes: unknown genes and D833_RS0106745 and (WP_000347211.1 or D833_RS0113935)

2. Geranyltranstransferase, EC 2.5.1.10
   Geranyl diphosphate + Isopentenyl diphosphate -> Farnesyl diphosphate + Diphosphate  (cytosol)
   Genes: unknown genes and D833_RS0106745 and (D833_RS0113935 or WP_000347211.1)) or (D833_RS0113935 or WP_000347211.1)

3. Farnesyltranstransferase, EC 2.5.1.29
   Farnesyl diphosphate + Isopentenyl diphosphate -> 2-trans,6-trans,10-trans-geranylgeranyl diphosphate(3-) + Diphosphate  (cytosol)
   Genes: D833_RS0106745

4. Farnesyltranstransferase (Trans, Trans, Cis-Geranylgeranyl Diphosphate-Generating), EC 2.5.1.-
   Farnesyl diphosphate + Isopentenyl diphosphate -> Diphosphate + trans,trans,cis-Geranylgeranyl diphosphate  (cytosol)
   Genes: D833_RS0122810

5. Squalene epoxidase (nad[c])
   proton + Nicotinamide adenine dinucleotide - reduced + O2 + squalene -> (S)-2,3-epoxysqualene + Water + Nicotinamide adenine dinucleotide  (cytosol)
   Genes: WP_071526279.1 or WP_071588928.1 or WP_001298417.1

Genes: D833_RS0106745, WP_000347211.1, D833_RS0113935, D833_RS0122810, WP_071526279.1, WP_071588928.1, WP_001298417.1